Path2Models BMID000000142274: Carbon fixation pathways in prokaryotes
Organism: Chlamydia trachomatis G/SotonG1
15 reactions and 22 genes.
The model assigns no subsystems; reactions are grouped by the KEGG pathway of their KEGG reaction, so a group may be only a fragment of its pathway. Arrows are two-way because the pipeline did not curate directions.

reaction | equation | compartment | EC | gene rule | PMID
MNXR4958_i: Succinate:CoA ligase (ADP-forming) | ADP + phosphate + succinyl-CoA(5-) <-> CoA + succinate(2-) + ATP | intracellular | 6.2.1.4, 6.2.1.5 | SOTONG1_00878 or SOTONG1_00879 | -
MNXR55430_i: Succinate:(acceptor) oxidoreductase | H(+) + succinate(2-) + FAD <-> H(+) + FADH2 + fumarate(2-) | intracellular | 1.3.5.1, 1.3.99.1 | SOTONG1_00625 or SOTONG1_00626 or SOTONG1_00627 | -
MNXR2338_i: (S)-malate hydro-lyase (fumarate-forming) | H2O + fumarate(2-) <-> (S)-malate | intracellular | 4.2.1.2 | SOTONG1_00914 | -
MNXR3464_i: (S)-malate:NAD+ oxidoreductase | H(+) + NADH(2-) + oxaloacetate <-> NAD(+) + (S)-malate | intracellular | 1.1.1.299, 1.1.1.37, 1.1.1.38 | SOTONG1_00395 | -
MNXR14596_i: succinyl-CoA:malate CoA-transferase | succinyl-CoA(5-) + (S)-malate <-> (S)-malyl-CoA + succinate(2-) | intracellular | 2.8.3.- | SOTONG1_00878 or SOTONG1_00879 | -
MNXR3644_i: 5-methyltetrahydrofolate:NAD+ oxidoreductase | H(+) + NADH(2-) + (6R)-5,10-methylenetetrahydrofolate <-> 5-methyltetrahydrofolate(2-) + NAD(+) | intracellular | 1.5.1.20 | - | -
MNXR358_i: Acetyl-CoA:carbon-dioxide ligase (ADP-forming) | H(+) + malonyl-CoA(5-) + ADP + phosphate <-> acetyl-CoA(4-) + ATP + bicarbonate | intracellular | 6.4.1.2 | SOTONG1_00124 or SOTONG1_00125 or SOTONG1_00274 or SOTONG1_00302 | -
MNXR56605_i: pyruvate:ferredoxin 2-oxidoreductase (CoA-acetylating) | H(+) + CO(2) + reduced ferredoxin + acetyl-CoA(4-) <-> CoA + oxidized ferredoxin + pyruvate | intracellular | 1.2.7.-, 1.2.7.1 | SOTONG1_00254 or SOTONG1_00255 or SOTONG1_00256 or SOTONG1_00591 | -
MNXR3972_i: 2-oxoglutarate:ferredoxin oxidoreductase (decarboxylating) | 2 H(+) + CO(2) + 2 reduced ferredoxin + succinyl-CoA(5-) <-> CoA + 2 oxidized ferredoxin + 2-oxoglutarate | intracellular | 1.2.7.3 | SOTONG1_00056 or SOTONG1_00057 or SOTONG1_00420 or SOTONG1_00591 | -
MNXR4414_i: ATP:pyruvate,water phosphotransferase | H2O + pyruvate + ATP <-> 2 H(+) + AMP + phosphoenolpyruvate + phosphate | intracellular | 2.7.9.2 | SOTONG1_00348 | -
MNXR4381_i: phosphate:oxaloacetate carboxy-lyase (adding phosphate;phosphoenolpyruvate-forming) | H(+) + oxaloacetate + phosphate <-> CO(2) + H2O + phosphoenolpyruvate | intracellular | 4.1.1.31 | SOTONG1_00756 | -
MNXR3642_i: 5,10-methylenetetrahydrofolate:NADP+ oxidoreductase | (6R)-5,10-methylenetetrahydrofolate + NADP(+) <-> (6R)-5,10-methenyltetrahydrofolate + NADPH | intracellular | 1.5.1.5 | SOTONG1_00081 or MetaCyc_GJU4_82_MONOMER | -
MNXR3641_i: 5,10-Methenyltetrahydrofolate 5-hydrolase (decyclizing) | H2O + (6R)-5,10-methenyltetrahydrofolate <-> H(+) + 10-formyltetrahydrofolate(2-) | intracellular | 3.5.4.9, 6.3.4.3 | SOTONG1_00081 or MetaCyc_GJU4_82_MONOMER | -
MNXR2319_i: Formate:tetrahydrofolate ligase (ADP-forming) | ATP + formate + (6S)-5,6,7,8-tetrahydrofolate <-> 10-formyltetrahydrofolate(2-) + ADP + phosphate | intracellular | 3.5.4.9, 6.3.4.3 | - | -
MNXR443_i: citrate hydro-lyase (cis-aconitate-forming) | H2O + cis-aconitate(3-) <-> citrate | intracellular | 4.2.1.3, 4.2.1.4 | - | -

Genes: SOTONG1_00878, SOTONG1_00879, SOTONG1_00914, SOTONG1_00395, SOTONG1_00124, SOTONG1_00125, SOTONG1_00274, SOTONG1_00302, SOTONG1_00625, SOTONG1_00626, SOTONG1_00627, SOTONG1_00081, MetaCyc_GJU4_82_MONOMER, SOTONG1_00254, SOTONG1_00255, SOTONG1_00256, SOTONG1_00591, SOTONG1_00756, SOTONG1_00348, SOTONG1_00056, SOTONG1_00057, SOTONG1_00420